Pyrimidine metabolism in Bifidobacterium scardovii
Subsystem of 158787.0 (lanl/friendlyNets), a genome-scale metabolic model of Bifidobacterium scardovii. It holds 32 reactions and 26 genes.
The model file names no subsystems; reactions are grouped by the subsystem or pathway that their identifiers have in BiGG, VMH, KEGG or MetaCyc, so a group may be only a fragment of its pathway.

- ATP + CMP + H+ <-> ADP + CDP in the cytosol. ATP:CMP phosphotransferase (EC 2.7.4.14, 2.7.4.25), encoded by KFI95133.1.
- CDP + trdrd -> H2O + dCDP + trdox in the cytosol. 2'-Deoxycytidine diphosphate:oxidized-thioredoxin 2'-oxidoreductase (EC 1.17.4.1), encoded by (KFI95775.1 or KFI93591.1) and KFI93589.1 and KFI93590.1.
- dCMP + ATP + H+ <-> dCDP + ADP in the cytosol. ATP:dCMP phosphotransferase (EC 2.7.4.14, 2.7.4.25), encoded by KFI95133.1.
- ATP + dCDP -> ADP + dCTP in the cytosol. ATP:dCDP phosphotransferase (EC 2.7.4.6), no gene assigned.
- 2 H2O + dCTP -> dUMP + PPi + NH3 + H+ in the cytosol. dCTP aminohydrolase (dUMP-forming) (EC 3.5.4.30), encoded by KFI90741.1.
- ATP + H+ + dUMP <-> dUDP + ADP in the cytosol. ATP:dUMP phosphotransferase (EC 2.7.4.4, 2.7.4.9), encoded by KFI95536.1.
- H2O + dUMP -> Deoxyuridine + Phosphate in the cytosol. 2'-Deoxyuridine 5'-monophosphate phosphohydrolase (EC 3.1.3.5), encoded by KFI95124.1.
- 5-10-Methylenetetrahydrofolate + dUMP -> dTMP + Dihydrofolate in the cytosol. 5,10-Methylenetetrahydrofolate:dUMP C-methyltransferase (EC 2.1.1.45), encoded by KFI95935.1.
- dTMP + H2O -> Thymidine + Phosphate in the cytosol. Thymidylate 5'-phosphohydrolase (EC 3.1.3.35, 3.1.3.5), encoded by KFI95124.1.
- ATP + H+ + dTMP <-> ADP + dTDP in the cytosol. ATP:dTMP phosphotransferase (EC 2.7.4.12, 2.7.4.13, 2.7.4.9), encoded by KFI95536.1.
- ATP + dTDP -> ADP + TTP in the cytosol. ATP:dTDP phosphotransferase (EC 2.7.4.6), no gene assigned.
- NADPH + H+ + trdox <-> NADP + trdrd in the cytosol. NADPH:oxidized-thioredoxin oxidoreductase (EC 1.6.4.5, 1.8.1.9), encoded by KFI90706.1.
- trdrd + CTP -> dCTP + trdox + H2O in the cytosol. 2'-Deoxyuridine 5'-triphosphate:oxydized-thioredoxin 2'-oxidoreductase (EC 1.17.4.2), encoded by KFI94664.1.
- UTP + trdrd -> dUTP + H2O + trdox in the cytosol. 2'-Deoxyuridine 5'-triphosphate:oxydized-thioredoxin 2'-oxidoreductase (EC 1.17.4.2), encoded by KFI94664.1.
- H2O + dUTP -> PPi + 2 H+ + dUMP in the cytosol. dUTP nucleotidohydrolase (EC 3.6.1.19, 3.6.1.23), encoded by KFI94839.1.
- UDP + trdrd -> H2O + dUDP + trdox in the cytosol. 2'-Deoxyuridine 5'-diphosphate:oxidized-thioredoxin 2'-oxidoreductase (EC 1.17.4.1), encoded by (KFI95775.1 or KFI93591.1) and KFI93589.1 and KFI93590.1.
- ATP + CDP -> ADP + CTP in the cytosol. ATP:CDP phosphotransferase (EC 2.7.4.6), no gene assigned.
- H2O + dCMP -> Deoxycytidine + Phosphate in the cytosol. 2'-Deoxycytidine 5'-monophosphate phosphohydrolase (EC 3.1.3.-, 3.1.3.5), encoded by KFI95124.1.
- H2O + S-Dihydroorotate <-> N-Carbamoyl-L-aspartate + H+ in the cytosol. (S)-Dihydroorotate amidohydrolase (EC 3.5.2.3), encoded by KFI91987.1.
- H2O + CMP -> Cytidine + Phosphate in the cytosol. Cytidine-5'-monophosphate phosphohydrolase (EC 3.1.3.5, 3.1.3.91), encoded by KFI95124.1.
- Uracil + PRPP -> PPi + H+ + UMP in the cytosol. UMP:diphosphate phospho-alpha-D-ribosyltransferase (EC 2.4.2.9), encoded by KFI95605.1.
- H2O + UMP -> Uridine + Phosphate in the cytosol. Uridine 5'-monophosphate phosphohydrolase (EC 3.1.3.5), encoded by KFI95124.1.
- ATP + H+ + UMP <-> ADP + UDP in the cytosol. ATP:UMP phosphotransferase (EC 2.7.4.14, 2.7.4.22, 2.7.4.4), encoded by KFI95165.1.
- UppppU + H2O -> UTP + H+ + UMP in the cytosol. P1,P4-bis(5'-uridyl)-tetraphosphate uridylohydrolase (EC 3.6.1.17), encoded by KFI94387.1.
- H2O + ATP + L-Glutamine + UTP -> ADP + Phosphate + L-Glutamate + CTP + 2 H+ in the cytosol. UTP:L-glutamine amido-ligase (ADP-forming) (EC 6.3.4.2), encoded by KFI94372.1.
- ATP + NH3 + UTP -> ADP + Phosphate + CTP + 2 H+ in the cytosol. UTP:ammonia ligase(ADP-forming) (EC 6.3.4.2), encoded by KFI94372.1.
- H2O + 2 ATP + L-Glutamine + H2CO3 -> 2 ADP + Phosphate + L-Glutamate + 2 H+ + Carbamoylphosphate in the cytosol. hydrogen-carbonate:L-glutamine amido-ligase (ADP-forming, carbamate-phosphorylating) (EC 6.3.5.5), encoded by KFI91347.1 and KFI91348.1.
- L-Aspartate + Carbamoylphosphate -> Phosphate + H+ + N-Carbamoyl-L-aspartate in the cytosol. Carbamoyl-phosphate:L-aspartate carbamoyltransferase (EC 2.1.3.2), encoded by KFI91985.1 or KFI91986.1.
- NAD + S-Dihydroorotate <-> NADH + H+ + Orotate in the cytosol. (S)-dihydroorotate:NAD+ oxidoreductase (EC 1.3.1.14, 1.3.3.2), encoded by KFI91990.1 or KFI91989.1.
- PRPP + Orotate -> PPi + H+ + Orotidylic acid in the cytosol. Orotidine-5'-phosphate:diphosphate phospho-alpha-D-ribosyl-transferase (EC 2.4.2.10), encoded by KFI91991.1.
- Orotidylic acid + H+ -> UMP + CO2 in the cytosol. orotidine-5'-phosphate carboxy-lyase (UMP-forming) (EC 4.1.1.23), encoded by KFI91988.1 or KFI91346.1.
- ATP + UDP -> ADP + UTP in the cytosol. ATP:UDP phosphotransferase (EC 2.7.4.6), no gene assigned.